AGORA2 Campylobacter coli 59 2: Fatty acid oxidation
Organism: Campylobacter coli 59 2
3 reactions and 6 genes.

1. Acetyl Coenzyme A Acp Transacylase, EC 2.3.1.38
   acyl carrier protein + Acetyl-CoA <=> Acetyl-ACP + Coenzyme A  (cytosol)
   Genes: CCO6_RS00885 and (CCO6_RS08010 or CCO6_RS04390)

2. (3S)-3-Hydroxyacyl-CoA:NAD+ oxidoreductase
   (S)-3-Hydroxyacyl-CoA + Nicotinamide adenine dinucleotide <=> 3-Oxoacyl-CoA + proton + Nicotinamide adenine dinucleotide - reduced  (cytosol)
   Genes: WP_002782231.1

3. Palmitoyl-CoA:retinol O-acyltransferase
   O2 + Palmitoyl-CoA (n-C16:0CoA) + All-trans-Retinol => Retinyl Palmitate + Coenzyme A + Water  (cytosol)
   Genes: CCO6_RS04025 or WP_002784232.1